# Chlorocyclohexane and chlorobenzene degradation - Arthrobacter sp. EM1
KEGG pathway arte00361
Organism: Arthrobacter sp. EM1 (Prokaryotes > Bacteria > Actinomycetota > Arthrobacter)
Projected from a reference pathway through KEGG orthologs, so not all of it need apply to this organism.
Only part of this genome's gene assignments is listed here.
Class: Metabolism > Xenobiotics biodegradation and metabolism

Reactions
* Chloroacetic acid => Glycolate. Chloroacetic acid + H2O <=> Glycolate + Hydrochloric acid (R05287, EC 3.8.1.2). Catalysed by 2-haloacid dehalogenase: QI450_16930.
